One subsystem of AGORA2 Helicobacter pylori Hp H 24b, a genome-scale metabolic model of Helicobacter pylori Hp H 24b, version 2.01: 9 reactions and 7 genes.
Reactions are grouped by the subsystem they have in other AGORA2 strains.

reaction | equation | compartment | EC | gene rule | PMID
acetyl-CoA C-acyltransferase (butanoyl-CoA) (r) | Acetyl-CoA + Butanoyl-CoA ⇌ 3-Oxohexanoyl-CoA + CoA | cytoplasm | 2.3.1.16 | AYS76_RS04225 or WP_001006832.1 or AYS76_RS04225 | -
acetyl-CoA C-acyltransferase (hexanoyl-CoA) (r) | Acetyl-CoA + Hexanoyl-CoA (n-C6:0CoA) ⇌ 3-Oxooctanoyl-CoA + CoA | cytoplasm | 2.3.1.16 | AYS76_RS04225 | -
acetyl-CoA C-acyltransferase (octanoyl-CoA) (r) | Acetyl-CoA + Octanoyl-CoA (n-C8:0CoA) ⇌ 3-Oxodecanoyl-CoA + CoA | cytoplasm | 2.3.1.16 | AYS76_RS04225 | -
acetyl-CoA C-acyltransferase (decanoyl-CoA) (r) | Acetyl-CoA + Decanoyl-CoA (n-C10:0CoA) ⇌ 3-Oxododecanoyl-CoA + CoA | cytoplasm | 2.3.1.16 | AYS76_RS04225 | -
acetyl-CoA C-acyltransferase (dodecanoyl-CoA) (r) | Acetyl-CoA + Dodecanoyl-CoA (n-C12:0CoA) ⇌ 3-Oxotetradecanoyl-CoA + CoA | cytoplasm | 2.3.1.16 | AYS76_RS04225 | -
acetyl-CoA C-acyltransferase (tetradecanoyl-CoA) (r) | Acetyl-CoA + Tetradecanoyl-CoA (n-C14:0CoA) ⇌ 3-oxopalmitoyl-CoA(4-) + CoA | cytoplasm | 2.3.1.16 | AYS76_RS04225 | -
O-Acylcarnitine acylhydrolase | H2O + O-Acylcarnitine ⇌ R total + L-Carnitine + H+ | cytoplasm | - | WP_000542145.1 | -
Acetyl Coenzyme A Acp Transacylase | acyl carrier protein + Acetyl-CoA ⇌ Acetyl-ACP + CoA | cytoplasm | 2.3.1.38 | AYS76_RS01360 and AYS76_RS03515 | -
Palmitoyl-CoA:retinol O-acyltransferase | O2 + Palmitoyl-CoA (n-C16:0CoA) + All-trans-Retinol → Retinyl Palmitate + CoA + H2O | cytoplasm | - | AYS76_RS05245 or WP_001191509.1 | -

Subsystem: Fatty acid oxidation